D-galactosamine and N-acetyl-D-galactosamine degradation in Blautia obeum ATCC 29174
Subsystem of Generated by homology with MetaCyc database (JunGeng/Microbiota-D3), a genome-scale metabolic model of Blautia obeum ATCC 29174. It holds 3 reactions and 4 genes.

1. N-acetylgalactosamine-6-phosphate deacetylase;N-acetylglucosamine-6-phosphate deacetylase, EC 3.5.1.25
   N-acetyl-D-galactosamine 6-phosphate + H2O => acetate + D-Galactosamine 6-phosphate  (system)
   Genes: nagA [WP_005426255.1]

2. 6-phosphotagatose kinase;D-tagatose-6-phosphate kinase, EC 2.7.1.144
   ATP + D-tagatofuranose 6-phosphate => ADP + H+ + D-tagatofuranose 1,6-bisphosphate  (system)
   Genes: pfkB [WP_005427671.1]

3. tagatose-1,6-bisphosphate aldolase;D-tagatose-1,6-bisphosphate aldolase;D-tagatose-1,6-diphosphate aldolase, EC 4.1.2.40
   D-tagatofuranose 1,6-bisphosphate => glycerone phosphate + D-glyceraldehyde 3-phosphate  (system)
   Genes: NQ503_RS13470 [WP_005427660.1] or NQ503_RS13530 [WP_044926287.1]